Reactions with no subsystem in an organism or community that the file does not name (part 54 of 494)
Subsystem of ME_matrix_GlcAer_WT (opencobra/cobratoolbox), a genome-scale metabolic model of an organism or community that the file does not name. It holds 61636 reactions.

- 4180 EF-G.GTP + 539 EF-Tu.GTP.ala1-tRNA + 99 EF-Tu.GTP.ala2-tRNA + 121 EF-Tu.GTP.arg1-tRNA + 209 EF-Tu.GTP.asn1-tRNA + 198 EF-Tu.GTP.asp1-tRNA + 99 EF-Tu.GTP.cysT-tRNA + 121 EF-Tu.GTP.gln1-tRNA + 55 EF-Tu.GTP.gln2-tRNA + 231 EF-Tu.GTP.glu1-tRNA + 418 EF-Tu.GTP.gly1-tRNA + 11 EF-Tu.GTP.glyT-tRNA + 121 EF-Tu.GTP.glyU-tRNA + 44 EF-Tu.GTP.hisR-tRNA + 297 EF-Tu.GTP.ile1-tRNA + 22 EF-Tu.GTP.ile2-tRNA + 121 EF-Tu.GTP.leu1-tRNA + 55 EF-Tu.GTP.leu2-tRNA + 121 EF-Tu.GTP.leuU-tRNA + 55 EF-Tu.GTP.leuZ-tRNA + 143 EF-Tu.GTP.lys1-tRNA + 110 EF-Tu.GTP.met1-tRNA + 121 EF-Tu.GTP.phe1-tRNA + 110 EF-Tu.GTP.pro1-tRNA + 33 EF-Tu.GTP.pro2-tRNA + 11 EF-Tu.GTP.proL-tRNA + 11 EF-Tu.GTP.proM-tRNA + 11 EF-Tu.GTP.ser1-tRNA + 11 EF-Tu.GTP.ser2-tRNA + 33 EF-Tu.GTP.ser3-tRNA + 99 EF-Tu.GTP.serV-tRNA + 44 EF-Tu.GTP.thr1-tRNA + 11 EF-Tu.GTP.thr2-tRNA + 88 EF-Tu.GTP.thr3-tRNA + 44 EF-Tu.GTP.tyr1-tRNA + 253 EF-Tu.GTP.val1-tRNA + 88 EF-Tu.GTP.val2-tRNA + 22 EF-Tu.GTP.val3-tRNA + 20900 mg2 + rib_ini_b0514_11 -> rib_70_elo1_b0514_11_cplx. tl_elo_b0514_11_rib1, no gene assigned.
- 4169 H2O + rib_70_elo1_b0514_11_cplx -> 4169 EF-G.GDP + 4169 EF-Tu.GDP + 539 ala1_tRNA + 99 ala2_tRNA + 121 arg1_tRNA + 198 asn1_tRNA + 198 asp1_tRNA + 99 cysT_tRNA + 11 fmet_tRNA + 121 gln1_tRNA + 55 gln2_tRNA + 231 glu1_tRNA + 418 gly1_tRNA + 11 glyT_tRNA + 121 glyU_tRNA + 8338 H+ + 44 hisR_tRNA + 297 ile1_tRNA + 22 ile2_tRNA + 121 leu1_tRNA + 55 leu2_tRNA + 121 leuU_tRNA + 55 leuZ_tRNA + 143 lys1_tRNA + 110 met1_tRNA + 20900 mg2 + 121 phe1_tRNA + 8338 Phosphate + 110 pro1_tRNA + 33 pro2_tRNA + 11 proL_tRNA + 11 proM_tRNA + rib_70_elo2_b0514_11_cplx + 11 ser1_tRNA + 11 ser2_tRNA + 33 ser3_tRNA + 99 serV_tRNA + 44 thr1_tRNA + 11 thr2_tRNA + 88 thr3_tRNA + 44 tyr1_tRNA + 253 val1_tRNA + 88 val2_tRNA + 22 val3_tRNA. tl_elo_b0514_11_rib2, no gene assigned.
- 380 EF-G.GTP + 49 EF-Tu.GTP.ala1-tRNA + 9 EF-Tu.GTP.ala2-tRNA + 11 EF-Tu.GTP.arg1-tRNA + 19 EF-Tu.GTP.asn1-tRNA + 18 EF-Tu.GTP.asp1-tRNA + 9 EF-Tu.GTP.cysT-tRNA + 11 EF-Tu.GTP.gln1-tRNA + 5 EF-Tu.GTP.gln2-tRNA + 21 EF-Tu.GTP.glu1-tRNA + 38 EF-Tu.GTP.gly1-tRNA + EF-Tu.GTP.glyT-tRNA + 11 EF-Tu.GTP.glyU-tRNA + 4 EF-Tu.GTP.hisR-tRNA + 27 EF-Tu.GTP.ile1-tRNA + 2 EF-Tu.GTP.ile2-tRNA + 11 EF-Tu.GTP.leu1-tRNA + 5 EF-Tu.GTP.leu2-tRNA + 11 EF-Tu.GTP.leuU-tRNA + 5 EF-Tu.GTP.leuZ-tRNA + 13 EF-Tu.GTP.lys1-tRNA + 10 EF-Tu.GTP.met1-tRNA + 11 EF-Tu.GTP.phe1-tRNA + 10 EF-Tu.GTP.pro1-tRNA + 3 EF-Tu.GTP.pro2-tRNA + EF-Tu.GTP.proL-tRNA + EF-Tu.GTP.proM-tRNA + EF-Tu.GTP.ser1-tRNA + EF-Tu.GTP.ser2-tRNA + 3 EF-Tu.GTP.ser3-tRNA + 9 EF-Tu.GTP.serV-tRNA + 4 EF-Tu.GTP.thr1-tRNA + EF-Tu.GTP.thr2-tRNA + 8 EF-Tu.GTP.thr3-tRNA + 4 EF-Tu.GTP.tyr1-tRNA + 23 EF-Tu.GTP.val1-tRNA + 8 EF-Tu.GTP.val2-tRNA + 2 EF-Tu.GTP.val3-tRNA + 1900 mg2 + rib_ini_b0514_1 -> rib_70_elo1_b0514_1_cplx. tl_elo_b0514_1_rib1, no gene assigned.
- 379 H2O + rib_70_elo1_b0514_1_cplx -> 379 EF-G.GDP + 379 EF-Tu.GDP + 49 ala1_tRNA + 9 ala2_tRNA + 11 arg1_tRNA + 18 asn1_tRNA + 18 asp1_tRNA + 9 cysT_tRNA + fmet_tRNA + 11 gln1_tRNA + 5 gln2_tRNA + 21 glu1_tRNA + 38 gly1_tRNA + glyT_tRNA + 11 glyU_tRNA + 758 H+ + 4 hisR_tRNA + 27 ile1_tRNA + 2 ile2_tRNA + 11 leu1_tRNA + 5 leu2_tRNA + 11 leuU_tRNA + 5 leuZ_tRNA + 13 lys1_tRNA + 10 met1_tRNA + 1900 mg2 + 11 phe1_tRNA + 758 Phosphate + 10 pro1_tRNA + 3 pro2_tRNA + proL_tRNA + proM_tRNA + rib_70_elo2_b0514_1_cplx + ser1_tRNA + ser2_tRNA + 3 ser3_tRNA + 9 serV_tRNA + 4 thr1_tRNA + thr2_tRNA + 8 thr3_tRNA + 4 tyr1_tRNA + 23 val1_tRNA + 8 val2_tRNA + 2 val3_tRNA. tl_elo_b0514_1_rib2, no gene assigned.
- 8360 EF-G.GTP + 1078 EF-Tu.GTP.ala1-tRNA + 198 EF-Tu.GTP.ala2-tRNA + 242 EF-Tu.GTP.arg1-tRNA + 418 EF-Tu.GTP.asn1-tRNA + 396 EF-Tu.GTP.asp1-tRNA + 198 EF-Tu.GTP.cysT-tRNA + 242 EF-Tu.GTP.gln1-tRNA + 110 EF-Tu.GTP.gln2-tRNA + 462 EF-Tu.GTP.glu1-tRNA + 836 EF-Tu.GTP.gly1-tRNA + 22 EF-Tu.GTP.glyT-tRNA + 242 EF-Tu.GTP.glyU-tRNA + 88 EF-Tu.GTP.hisR-tRNA + 594 EF-Tu.GTP.ile1-tRNA + 44 EF-Tu.GTP.ile2-tRNA + 242 EF-Tu.GTP.leu1-tRNA + 110 EF-Tu.GTP.leu2-tRNA + 242 EF-Tu.GTP.leuU-tRNA + 110 EF-Tu.GTP.leuZ-tRNA + 286 EF-Tu.GTP.lys1-tRNA + 220 EF-Tu.GTP.met1-tRNA + 242 EF-Tu.GTP.phe1-tRNA + 220 EF-Tu.GTP.pro1-tRNA + 66 EF-Tu.GTP.pro2-tRNA + 22 EF-Tu.GTP.proL-tRNA + 22 EF-Tu.GTP.proM-tRNA + 22 EF-Tu.GTP.ser1-tRNA + 22 EF-Tu.GTP.ser2-tRNA + 66 EF-Tu.GTP.ser3-tRNA + 198 EF-Tu.GTP.serV-tRNA + 88 EF-Tu.GTP.thr1-tRNA + 22 EF-Tu.GTP.thr2-tRNA + 176 EF-Tu.GTP.thr3-tRNA + 88 EF-Tu.GTP.tyr1-tRNA + 506 EF-Tu.GTP.val1-tRNA + 176 EF-Tu.GTP.val2-tRNA + 44 EF-Tu.GTP.val3-tRNA + 41800 mg2 + rib_ini_b0514_22 -> rib_70_elo1_b0514_22_cplx. tl_elo_b0514_22_rib1, no gene assigned.
- 8338 H2O + rib_70_elo1_b0514_22_cplx -> 8338 EF-G.GDP + 8338 EF-Tu.GDP + 1078 ala1_tRNA + 198 ala2_tRNA + 242 arg1_tRNA + 396 asn1_tRNA + 396 asp1_tRNA + 198 cysT_tRNA + 22 fmet_tRNA + 242 gln1_tRNA + 110 gln2_tRNA + 462 glu1_tRNA + 836 gly1_tRNA + 22 glyT_tRNA + 242 glyU_tRNA + 16676 H+ + 88 hisR_tRNA + 594 ile1_tRNA + 44 ile2_tRNA + 242 leu1_tRNA + 110 leu2_tRNA + 242 leuU_tRNA + 110 leuZ_tRNA + 286 lys1_tRNA + 220 met1_tRNA + 41800 mg2 + 242 phe1_tRNA + 16676 Phosphate + 220 pro1_tRNA + 66 pro2_tRNA + 22 proL_tRNA + 22 proM_tRNA + rib_70_elo2_b0514_22_cplx + 22 ser1_tRNA + 22 ser2_tRNA + 66 ser3_tRNA + 198 serV_tRNA + 88 thr1_tRNA + 22 thr2_tRNA + 176 thr3_tRNA + 88 tyr1_tRNA + 506 val1_tRNA + 176 val2_tRNA + 44 val3_tRNA. tl_elo_b0514_22_rib2, no gene assigned.
- 3900 EF-G.GTP + 135 EF-Tu.GTP.ala1-tRNA + 135 EF-Tu.GTP.ala2-tRNA + 105 EF-Tu.GTP.arg1-tRNA + 240 EF-Tu.GTP.asn1-tRNA + 195 EF-Tu.GTP.asp1-tRNA + 45 EF-Tu.GTP.cysT-tRNA + 75 EF-Tu.GTP.gln1-tRNA + 45 EF-Tu.GTP.gln2-tRNA + 240 EF-Tu.GTP.glu1-tRNA + 420 EF-Tu.GTP.gly1-tRNA + 30 EF-Tu.GTP.glyT-tRNA + 30 EF-Tu.GTP.glyU-tRNA + 105 EF-Tu.GTP.hisR-tRNA + 255 EF-Tu.GTP.ile1-tRNA + 180 EF-Tu.GTP.leu1-tRNA + 75 EF-Tu.GTP.leuU-tRNA + 120 EF-Tu.GTP.leuZ-tRNA + 150 EF-Tu.GTP.lys1-tRNA + 75 EF-Tu.GTP.met1-tRNA + 195 EF-Tu.GTP.phe1-tRNA + 90 EF-Tu.GTP.pro1-tRNA + 15 EF-Tu.GTP.proL-tRNA + 45 EF-Tu.GTP.proM-tRNA + 45 EF-Tu.GTP.ser1-tRNA + 75 EF-Tu.GTP.ser2-tRNA + 15 EF-Tu.GTP.ser3-tRNA + 75 EF-Tu.GTP.serV-tRNA + 30 EF-Tu.GTP.thr1-tRNA + 15 EF-Tu.GTP.thr2-tRNA + 45 EF-Tu.GTP.thr3-tRNA + 60 EF-Tu.GTP.thrU-tRNA + 30 EF-Tu.GTP.trpT-tRNA + 270 EF-Tu.GTP.tyr1-tRNA + 90 EF-Tu.GTP.val1-tRNA + 30 EF-Tu.GTP.val2-tRNA + 120 EF-Tu.GTP.val3-tRNA + 19500 mg2 + rib_ini_b0515_15 -> rib_70_elo1_b0515_15_cplx. tl_elo_b0515_15_rib1, no gene assigned.
- 3885 H2O + rib_70_elo1_b0515_15_cplx -> 3885 EF-G.GDP + 3885 EF-Tu.GDP + 135 ala1_tRNA + 135 ala2_tRNA + 105 arg1_tRNA + 240 asn1_tRNA + 195 asp1_tRNA + 45 cysT_tRNA + 15 fmet_tRNA + 75 gln1_tRNA + 45 gln2_tRNA + 240 glu1_tRNA + 420 gly1_tRNA + 30 glyT_tRNA + 30 glyU_tRNA + 7770 H+ + 105 hisR_tRNA + 240 ile1_tRNA + 180 leu1_tRNA + 75 leuU_tRNA + 120 leuZ_tRNA + 150 lys1_tRNA + 75 met1_tRNA + 19500 mg2 + 195 phe1_tRNA + 7770 Phosphate + 90 pro1_tRNA + 15 proL_tRNA + 45 proM_tRNA + rib_70_elo2_b0515_15_cplx + 45 ser1_tRNA + 75 ser2_tRNA + 15 ser3_tRNA + 75 serV_tRNA + 30 thr1_tRNA + 15 thr2_tRNA + 45 thr3_tRNA + 60 thrU_tRNA + 30 trpT_tRNA + 270 tyr1_tRNA + 90 val1_tRNA + 30 val2_tRNA + 120 val3_tRNA. tl_elo_b0515_15_rib2, no gene assigned.
- 260 EF-G.GTP + 9 EF-Tu.GTP.ala1-tRNA + 9 EF-Tu.GTP.ala2-tRNA + 7 EF-Tu.GTP.arg1-tRNA + 16 EF-Tu.GTP.asn1-tRNA + 13 EF-Tu.GTP.asp1-tRNA + 3 EF-Tu.GTP.cysT-tRNA + 5 EF-Tu.GTP.gln1-tRNA + 3 EF-Tu.GTP.gln2-tRNA + 16 EF-Tu.GTP.glu1-tRNA + 28 EF-Tu.GTP.gly1-tRNA + 2 EF-Tu.GTP.glyT-tRNA + 2 EF-Tu.GTP.glyU-tRNA + 7 EF-Tu.GTP.hisR-tRNA + 17 EF-Tu.GTP.ile1-tRNA + 12 EF-Tu.GTP.leu1-tRNA + 5 EF-Tu.GTP.leuU-tRNA + 8 EF-Tu.GTP.leuZ-tRNA + 10 EF-Tu.GTP.lys1-tRNA + 5 EF-Tu.GTP.met1-tRNA + 13 EF-Tu.GTP.phe1-tRNA + 6 EF-Tu.GTP.pro1-tRNA + EF-Tu.GTP.proL-tRNA + 3 EF-Tu.GTP.proM-tRNA + 3 EF-Tu.GTP.ser1-tRNA + 5 EF-Tu.GTP.ser2-tRNA + EF-Tu.GTP.ser3-tRNA + 5 EF-Tu.GTP.serV-tRNA + 2 EF-Tu.GTP.thr1-tRNA + EF-Tu.GTP.thr2-tRNA + 3 EF-Tu.GTP.thr3-tRNA + 4 EF-Tu.GTP.thrU-tRNA + 2 EF-Tu.GTP.trpT-tRNA + 18 EF-Tu.GTP.tyr1-tRNA + 6 EF-Tu.GTP.val1-tRNA + 2 EF-Tu.GTP.val2-tRNA + 8 EF-Tu.GTP.val3-tRNA + 1300 mg2 + rib_ini_b0515_1 -> rib_70_elo1_b0515_1_cplx. tl_elo_b0515_1_rib1, no gene assigned.
- 259 H2O + rib_70_elo1_b0515_1_cplx -> 259 EF-G.GDP + 259 EF-Tu.GDP + 9 ala1_tRNA + 9 ala2_tRNA + 7 arg1_tRNA + 16 asn1_tRNA + 13 asp1_tRNA + 3 cysT_tRNA + fmet_tRNA + 5 gln1_tRNA + 3 gln2_tRNA + 16 glu1_tRNA + 28 gly1_tRNA + 2 glyT_tRNA + 2 glyU_tRNA + 518 H+ + 7 hisR_tRNA + 16 ile1_tRNA + 12 leu1_tRNA + 5 leuU_tRNA + 8 leuZ_tRNA + 10 lys1_tRNA + 5 met1_tRNA + 1300 mg2 + 13 phe1_tRNA + 518 Phosphate + 6 pro1_tRNA + proL_tRNA + 3 proM_tRNA + rib_70_elo2_b0515_1_cplx + 3 ser1_tRNA + 5 ser2_tRNA + ser3_tRNA + 5 serV_tRNA + 2 thr1_tRNA + thr2_tRNA + 3 thr3_tRNA + 4 thrU_tRNA + 2 trpT_tRNA + 18 tyr1_tRNA + 6 val1_tRNA + 2 val2_tRNA + 8 val3_tRNA. tl_elo_b0515_1_rib2, no gene assigned.
- 1820 EF-G.GTP + 63 EF-Tu.GTP.ala1-tRNA + 63 EF-Tu.GTP.ala2-tRNA + 49 EF-Tu.GTP.arg1-tRNA + 112 EF-Tu.GTP.asn1-tRNA + 91 EF-Tu.GTP.asp1-tRNA + 21 EF-Tu.GTP.cysT-tRNA + 35 EF-Tu.GTP.gln1-tRNA + 21 EF-Tu.GTP.gln2-tRNA + 112 EF-Tu.GTP.glu1-tRNA + 196 EF-Tu.GTP.gly1-tRNA + 14 EF-Tu.GTP.glyT-tRNA + 14 EF-Tu.GTP.glyU-tRNA + 49 EF-Tu.GTP.hisR-tRNA + 119 EF-Tu.GTP.ile1-tRNA + 84 EF-Tu.GTP.leu1-tRNA + 35 EF-Tu.GTP.leuU-tRNA + 56 EF-Tu.GTP.leuZ-tRNA + 70 EF-Tu.GTP.lys1-tRNA + 35 EF-Tu.GTP.met1-tRNA + 91 EF-Tu.GTP.phe1-tRNA + 42 EF-Tu.GTP.pro1-tRNA + 7 EF-Tu.GTP.proL-tRNA + 21 EF-Tu.GTP.proM-tRNA + 21 EF-Tu.GTP.ser1-tRNA + 35 EF-Tu.GTP.ser2-tRNA + 7 EF-Tu.GTP.ser3-tRNA + 35 EF-Tu.GTP.serV-tRNA + 14 EF-Tu.GTP.thr1-tRNA + 7 EF-Tu.GTP.thr2-tRNA + 21 EF-Tu.GTP.thr3-tRNA + 28 EF-Tu.GTP.thrU-tRNA + 14 EF-Tu.GTP.trpT-tRNA + 126 EF-Tu.GTP.tyr1-tRNA + 42 EF-Tu.GTP.val1-tRNA + 14 EF-Tu.GTP.val2-tRNA + 56 EF-Tu.GTP.val3-tRNA + 9100 mg2 + rib_ini_b0515_7 -> rib_70_elo1_b0515_7_cplx. tl_elo_b0515_7_rib1, no gene assigned.
- 1813 H2O + rib_70_elo1_b0515_7_cplx -> 1813 EF-G.GDP + 1813 EF-Tu.GDP + 63 ala1_tRNA + 63 ala2_tRNA + 49 arg1_tRNA + 112 asn1_tRNA + 91 asp1_tRNA + 21 cysT_tRNA + 7 fmet_tRNA + 35 gln1_tRNA + 21 gln2_tRNA + 112 glu1_tRNA + 196 gly1_tRNA + 14 glyT_tRNA + 14 glyU_tRNA + 3626 H+ + 49 hisR_tRNA + 112 ile1_tRNA + 84 leu1_tRNA + 35 leuU_tRNA + 56 leuZ_tRNA + 70 lys1_tRNA + 35 met1_tRNA + 9100 mg2 + 91 phe1_tRNA + 3626 Phosphate + 42 pro1_tRNA + 7 proL_tRNA + 21 proM_tRNA + rib_70_elo2_b0515_7_cplx + 21 ser1_tRNA + 35 ser2_tRNA + 7 ser3_tRNA + 35 serV_tRNA + 14 thr1_tRNA + 7 thr2_tRNA + 21 thr3_tRNA + 28 thrU_tRNA + 14 trpT_tRNA + 126 tyr1_tRNA + 42 val1_tRNA + 14 val2_tRNA + 56 val3_tRNA. tl_elo_b0515_7_rib2, no gene assigned.
- 4920 EF-G.GTP + 300 EF-Tu.GTP.ala1-tRNA + 96 EF-Tu.GTP.ala2-tRNA + 204 EF-Tu.GTP.arg1-tRNA + 24 EF-Tu.GTP.argU-tRNA + 12 EF-Tu.GTP.argW-tRNA + 36 EF-Tu.GTP.argX-tRNA + 252 EF-Tu.GTP.asn1-tRNA + 276 EF-Tu.GTP.asp1-tRNA + 96 EF-Tu.GTP.cysT-tRNA + 108 EF-Tu.GTP.gln1-tRNA + 96 EF-Tu.GTP.gln2-tRNA + 336 EF-Tu.GTP.glu1-tRNA + 252 EF-Tu.GTP.gly1-tRNA + 24 EF-Tu.GTP.glyT-tRNA + 120 EF-Tu.GTP.glyU-tRNA + 108 EF-Tu.GTP.hisR-tRNA + 252 EF-Tu.GTP.ile1-tRNA + 12 EF-Tu.GTP.ile2-tRNA + 216 EF-Tu.GTP.leu1-tRNA + 24 EF-Tu.GTP.leu2-tRNA + 96 EF-Tu.GTP.leuU-tRNA + 24 EF-Tu.GTP.leuW-tRNA + 48 EF-Tu.GTP.leuZ-tRNA + 180 EF-Tu.GTP.lys1-tRNA + 156 EF-Tu.GTP.met1-tRNA + 204 EF-Tu.GTP.phe1-tRNA + 144 EF-Tu.GTP.pro1-tRNA + 24 EF-Tu.GTP.pro2-tRNA + 36 EF-Tu.GTP.proL-tRNA + 48 EF-Tu.GTP.proM-tRNA + 12 EF-Tu.GTP.ser1-tRNA + 12 EF-Tu.GTP.ser2-tRNA + 36 EF-Tu.GTP.ser3-tRNA + 24 EF-Tu.GTP.serT-tRNA + 120 EF-Tu.GTP.serV-tRNA + 168 EF-Tu.GTP.thr1-tRNA + 24 EF-Tu.GTP.thr2-tRNA + 108 EF-Tu.GTP.thr3-tRNA + 48 EF-Tu.GTP.thrU-tRNA + 84 EF-Tu.GTP.trpT-tRNA + 120 EF-Tu.GTP.tyr1-tRNA + 216 EF-Tu.GTP.val1-tRNA + 84 EF-Tu.GTP.val2-tRNA + 60 EF-Tu.GTP.val3-tRNA + 24600 mg2 + rib_ini_b0516_12 -> rib_70_elo1_b0516_12_cplx. tl_elo_b0516_12_rib1, no gene assigned.
- 4908 H2O + rib_70_elo1_b0516_12_cplx -> 4908 EF-G.GDP + 4908 EF-Tu.GDP + 300 ala1_tRNA + 96 ala2_tRNA + 204 arg1_tRNA + 24 argU_tRNA + 12 argW_tRNA + 36 argX_tRNA + 252 asn1_tRNA + 276 asp1_tRNA + 96 cysT_tRNA + 12 fmet_tRNA + 108 gln1_tRNA + 96 gln2_tRNA + 336 glu1_tRNA + 252 gly1_tRNA + 24 glyT_tRNA + 120 glyU_tRNA + 9816 H+ + 108 hisR_tRNA + 252 ile1_tRNA + 12 ile2_tRNA + 216 leu1_tRNA + 24 leu2_tRNA + 96 leuU_tRNA + 24 leuW_tRNA + 48 leuZ_tRNA + 168 lys1_tRNA + 156 met1_tRNA + 24600 mg2 + 204 phe1_tRNA + 9816 Phosphate + 144 pro1_tRNA + 24 pro2_tRNA + 36 proL_tRNA + 48 proM_tRNA + rib_70_elo2_b0516_12_cplx + 12 ser1_tRNA + 12 ser2_tRNA + 36 ser3_tRNA + 24 serT_tRNA + 120 serV_tRNA + 168 thr1_tRNA + 24 thr2_tRNA + 108 thr3_tRNA + 48 thrU_tRNA + 84 trpT_tRNA + 120 tyr1_tRNA + 216 val1_tRNA + 84 val2_tRNA + 60 val3_tRNA. tl_elo_b0516_12_rib2, no gene assigned.
- 410 EF-G.GTP + 25 EF-Tu.GTP.ala1-tRNA + 8 EF-Tu.GTP.ala2-tRNA + 17 EF-Tu.GTP.arg1-tRNA + 2 EF-Tu.GTP.argU-tRNA + EF-Tu.GTP.argW-tRNA + 3 EF-Tu.GTP.argX-tRNA + 21 EF-Tu.GTP.asn1-tRNA + 23 EF-Tu.GTP.asp1-tRNA + 8 EF-Tu.GTP.cysT-tRNA + 9 EF-Tu.GTP.gln1-tRNA + 8 EF-Tu.GTP.gln2-tRNA + 28 EF-Tu.GTP.glu1-tRNA + 21 EF-Tu.GTP.gly1-tRNA + 2 EF-Tu.GTP.glyT-tRNA + 10 EF-Tu.GTP.glyU-tRNA + 9 EF-Tu.GTP.hisR-tRNA + 21 EF-Tu.GTP.ile1-tRNA + EF-Tu.GTP.ile2-tRNA + 18 EF-Tu.GTP.leu1-tRNA + 2 EF-Tu.GTP.leu2-tRNA + 8 EF-Tu.GTP.leuU-tRNA + 2 EF-Tu.GTP.leuW-tRNA + 4 EF-Tu.GTP.leuZ-tRNA + 15 EF-Tu.GTP.lys1-tRNA + 13 EF-Tu.GTP.met1-tRNA + 17 EF-Tu.GTP.phe1-tRNA + 12 EF-Tu.GTP.pro1-tRNA + 2 EF-Tu.GTP.pro2-tRNA + 3 EF-Tu.GTP.proL-tRNA + 4 EF-Tu.GTP.proM-tRNA + EF-Tu.GTP.ser1-tRNA + EF-Tu.GTP.ser2-tRNA + 3 EF-Tu.GTP.ser3-tRNA + 2 EF-Tu.GTP.serT-tRNA + 10 EF-Tu.GTP.serV-tRNA + 14 EF-Tu.GTP.thr1-tRNA + 2 EF-Tu.GTP.thr2-tRNA + 9 EF-Tu.GTP.thr3-tRNA + 4 EF-Tu.GTP.thrU-tRNA + 7 EF-Tu.GTP.trpT-tRNA + 10 EF-Tu.GTP.tyr1-tRNA + 18 EF-Tu.GTP.val1-tRNA + 7 EF-Tu.GTP.val2-tRNA + 5 EF-Tu.GTP.val3-tRNA + 2050 mg2 + rib_ini_b0516_1 -> rib_70_elo1_b0516_1_cplx. tl_elo_b0516_1_rib1, no gene assigned.
- 409 H2O + rib_70_elo1_b0516_1_cplx -> 409 EF-G.GDP + 409 EF-Tu.GDP + 25 ala1_tRNA + 8 ala2_tRNA + 17 arg1_tRNA + 2 argU_tRNA + argW_tRNA + 3 argX_tRNA + 21 asn1_tRNA + 23 asp1_tRNA + 8 cysT_tRNA + fmet_tRNA + 9 gln1_tRNA + 8 gln2_tRNA + 28 glu1_tRNA + 21 gly1_tRNA + 2 glyT_tRNA + 10 glyU_tRNA + 818 H+ + 9 hisR_tRNA + 21 ile1_tRNA + ile2_tRNA + 18 leu1_tRNA + 2 leu2_tRNA + 8 leuU_tRNA + 2 leuW_tRNA + 4 leuZ_tRNA + 14 lys1_tRNA + 13 met1_tRNA + 2050 mg2 + 17 phe1_tRNA + 818 Phosphate + 12 pro1_tRNA + 2 pro2_tRNA + 3 proL_tRNA + 4 proM_tRNA + rib_70_elo2_b0516_1_cplx + ser1_tRNA + ser2_tRNA + 3 ser3_tRNA + 2 serT_tRNA + 10 serV_tRNA + 14 thr1_tRNA + 2 thr2_tRNA + 9 thr3_tRNA + 4 thrU_tRNA + 7 trpT_tRNA + 10 tyr1_tRNA + 18 val1_tRNA + 7 val2_tRNA + 5 val3_tRNA. tl_elo_b0516_1_rib2, no gene assigned.
- 9840 EF-G.GTP + 600 EF-Tu.GTP.ala1-tRNA + 192 EF-Tu.GTP.ala2-tRNA + 408 EF-Tu.GTP.arg1-tRNA + 48 EF-Tu.GTP.argU-tRNA + 24 EF-Tu.GTP.argW-tRNA + 72 EF-Tu.GTP.argX-tRNA + 504 EF-Tu.GTP.asn1-tRNA + 552 EF-Tu.GTP.asp1-tRNA + 192 EF-Tu.GTP.cysT-tRNA + 216 EF-Tu.GTP.gln1-tRNA + 192 EF-Tu.GTP.gln2-tRNA + 672 EF-Tu.GTP.glu1-tRNA + 504 EF-Tu.GTP.gly1-tRNA + 48 EF-Tu.GTP.glyT-tRNA + 240 EF-Tu.GTP.glyU-tRNA + 216 EF-Tu.GTP.hisR-tRNA + 504 EF-Tu.GTP.ile1-tRNA + 24 EF-Tu.GTP.ile2-tRNA + 432 EF-Tu.GTP.leu1-tRNA + 48 EF-Tu.GTP.leu2-tRNA + 192 EF-Tu.GTP.leuU-tRNA + 48 EF-Tu.GTP.leuW-tRNA + 96 EF-Tu.GTP.leuZ-tRNA + 360 EF-Tu.GTP.lys1-tRNA + 312 EF-Tu.GTP.met1-tRNA + 408 EF-Tu.GTP.phe1-tRNA + 288 EF-Tu.GTP.pro1-tRNA + 48 EF-Tu.GTP.pro2-tRNA + 72 EF-Tu.GTP.proL-tRNA + 96 EF-Tu.GTP.proM-tRNA + 24 EF-Tu.GTP.ser1-tRNA + 24 EF-Tu.GTP.ser2-tRNA + 72 EF-Tu.GTP.ser3-tRNA + 48 EF-Tu.GTP.serT-tRNA + 240 EF-Tu.GTP.serV-tRNA + 336 EF-Tu.GTP.thr1-tRNA + 48 EF-Tu.GTP.thr2-tRNA + 216 EF-Tu.GTP.thr3-tRNA + 96 EF-Tu.GTP.thrU-tRNA + 168 EF-Tu.GTP.trpT-tRNA + 240 EF-Tu.GTP.tyr1-tRNA + 432 EF-Tu.GTP.val1-tRNA + 168 EF-Tu.GTP.val2-tRNA + 120 EF-Tu.GTP.val3-tRNA + 49200 mg2 + rib_ini_b0516_24 -> rib_70_elo1_b0516_24_cplx. tl_elo_b0516_24_rib1, no gene assigned.
- 9816 H2O + rib_70_elo1_b0516_24_cplx -> 9816 EF-G.GDP + 9816 EF-Tu.GDP + 600 ala1_tRNA + 192 ala2_tRNA + 408 arg1_tRNA + 48 argU_tRNA + 24 argW_tRNA + 72 argX_tRNA + 504 asn1_tRNA + 552 asp1_tRNA + 192 cysT_tRNA + 24 fmet_tRNA + 216 gln1_tRNA + 192 gln2_tRNA + 672 glu1_tRNA + 504 gly1_tRNA + 48 glyT_tRNA + 240 glyU_tRNA + 19632 H+ + 216 hisR_tRNA + 504 ile1_tRNA + 24 ile2_tRNA + 432 leu1_tRNA + 48 leu2_tRNA + 192 leuU_tRNA + 48 leuW_tRNA + 96 leuZ_tRNA + 336 lys1_tRNA + 312 met1_tRNA + 49200 mg2 + 408 phe1_tRNA + 19632 Phosphate + 288 pro1_tRNA + 48 pro2_tRNA + 72 proL_tRNA + 96 proM_tRNA + rib_70_elo2_b0516_24_cplx + 24 ser1_tRNA + 24 ser2_tRNA + 72 ser3_tRNA + 48 serT_tRNA + 240 serV_tRNA + 336 thr1_tRNA + 48 thr2_tRNA + 216 thr3_tRNA + 96 thrU_tRNA + 168 trpT_tRNA + 240 tyr1_tRNA + 432 val1_tRNA + 168 val2_tRNA + 120 val3_tRNA. tl_elo_b0516_24_rib2, no gene assigned.
- 3480 EF-G.GTP + 230 EF-Tu.GTP.ala1-tRNA + 170 EF-Tu.GTP.ala2-tRNA + 130 EF-Tu.GTP.arg1-tRNA + 10 EF-Tu.GTP.argU-tRNA + 20 EF-Tu.GTP.argX-tRNA + 140 EF-Tu.GTP.asn1-tRNA + 170 EF-Tu.GTP.asp1-tRNA + 30 EF-Tu.GTP.cysT-tRNA + 140 EF-Tu.GTP.gln1-tRNA + 50 EF-Tu.GTP.gln2-tRNA + 190 EF-Tu.GTP.glu1-tRNA + 190 EF-Tu.GTP.gly1-tRNA + 50 EF-Tu.GTP.glyT-tRNA + 80 EF-Tu.GTP.glyU-tRNA + 110 EF-Tu.GTP.hisR-tRNA + 210 EF-Tu.GTP.ile1-tRNA + 10 EF-Tu.GTP.ile2-tRNA + 30 EF-Tu.GTP.leu1-tRNA + 20 EF-Tu.GTP.leu2-tRNA + 100 EF-Tu.GTP.leuU-tRNA + 10 EF-Tu.GTP.leuW-tRNA + 90 EF-Tu.GTP.leuZ-tRNA + 120 EF-Tu.GTP.lys1-tRNA + 120 EF-Tu.GTP.met1-tRNA + 130 EF-Tu.GTP.phe1-tRNA + 80 EF-Tu.GTP.pro1-tRNA + 60 EF-Tu.GTP.proL-tRNA + 30 EF-Tu.GTP.proM-tRNA + 40 EF-Tu.GTP.ser1-tRNA + 30 EF-Tu.GTP.ser2-tRNA + 40 EF-Tu.GTP.ser3-tRNA + 30 EF-Tu.GTP.serT-tRNA + 60 EF-Tu.GTP.serV-tRNA + 100 EF-Tu.GTP.thr1-tRNA + 20 EF-Tu.GTP.thr2-tRNA + 20 EF-Tu.GTP.thr3-tRNA + 20 EF-Tu.GTP.thrU-tRNA + 20 EF-Tu.GTP.trpT-tRNA + 140 EF-Tu.GTP.tyr1-tRNA + 120 EF-Tu.GTP.val1-tRNA + 60 EF-Tu.GTP.val2-tRNA + 60 EF-Tu.GTP.val3-tRNA + 17400 mg2 + rib_ini_b0517_10 -> rib_70_elo1_b0517_10_cplx. tl_elo_b0517_10_rib1, no gene assigned.
- 3470 H2O + rib_70_elo1_b0517_10_cplx -> 3470 EF-G.GDP + 3470 EF-Tu.GDP + 230 ala1_tRNA + 170 ala2_tRNA + 130 arg1_tRNA + 10 argU_tRNA + 20 argX_tRNA + 140 asn1_tRNA + 170 asp1_tRNA + 30 cysT_tRNA + 10 fmet_tRNA + 140 gln1_tRNA + 40 gln2_tRNA + 190 glu1_tRNA + 190 gly1_tRNA + 50 glyT_tRNA + 80 glyU_tRNA + 6940 H+ + 110 hisR_tRNA + 210 ile1_tRNA + 10 ile2_tRNA + 30 leu1_tRNA + 20 leu2_tRNA + 100 leuU_tRNA + 10 leuW_tRNA + 90 leuZ_tRNA + 120 lys1_tRNA + 120 met1_tRNA + 17400 mg2 + 130 phe1_tRNA + 6940 Phosphate + 80 pro1_tRNA + 60 proL_tRNA + 30 proM_tRNA + rib_70_elo2_b0517_10_cplx + 40 ser1_tRNA + 30 ser2_tRNA + 40 ser3_tRNA + 30 serT_tRNA + 60 serV_tRNA + 100 thr1_tRNA + 20 thr2_tRNA + 20 thr3_tRNA + 20 thrU_tRNA + 20 trpT_tRNA + 140 tyr1_tRNA + 120 val1_tRNA + 60 val2_tRNA + 60 val3_tRNA. tl_elo_b0517_10_rib2, no gene assigned.
- 348 EF-G.GTP + 23 EF-Tu.GTP.ala1-tRNA + 17 EF-Tu.GTP.ala2-tRNA + 13 EF-Tu.GTP.arg1-tRNA + EF-Tu.GTP.argU-tRNA + 2 EF-Tu.GTP.argX-tRNA + 14 EF-Tu.GTP.asn1-tRNA + 17 EF-Tu.GTP.asp1-tRNA + 3 EF-Tu.GTP.cysT-tRNA + 14 EF-Tu.GTP.gln1-tRNA + 5 EF-Tu.GTP.gln2-tRNA + 19 EF-Tu.GTP.glu1-tRNA + 19 EF-Tu.GTP.gly1-tRNA + 5 EF-Tu.GTP.glyT-tRNA + 8 EF-Tu.GTP.glyU-tRNA + 11 EF-Tu.GTP.hisR-tRNA + 21 EF-Tu.GTP.ile1-tRNA + EF-Tu.GTP.ile2-tRNA + 3 EF-Tu.GTP.leu1-tRNA + 2 EF-Tu.GTP.leu2-tRNA + 10 EF-Tu.GTP.leuU-tRNA + EF-Tu.GTP.leuW-tRNA + 9 EF-Tu.GTP.leuZ-tRNA + 12 EF-Tu.GTP.lys1-tRNA + 12 EF-Tu.GTP.met1-tRNA + 13 EF-Tu.GTP.phe1-tRNA + 8 EF-Tu.GTP.pro1-tRNA + 6 EF-Tu.GTP.proL-tRNA + 3 EF-Tu.GTP.proM-tRNA + 4 EF-Tu.GTP.ser1-tRNA + 3 EF-Tu.GTP.ser2-tRNA + 4 EF-Tu.GTP.ser3-tRNA + 3 EF-Tu.GTP.serT-tRNA + 6 EF-Tu.GTP.serV-tRNA + 10 EF-Tu.GTP.thr1-tRNA + 2 EF-Tu.GTP.thr2-tRNA + 2 EF-Tu.GTP.thr3-tRNA + 2 EF-Tu.GTP.thrU-tRNA + 2 EF-Tu.GTP.trpT-tRNA + 14 EF-Tu.GTP.tyr1-tRNA + 12 EF-Tu.GTP.val1-tRNA + 6 EF-Tu.GTP.val2-tRNA + 6 EF-Tu.GTP.val3-tRNA + 1740 mg2 + rib_ini_b0517_1 -> rib_70_elo1_b0517_1_cplx. tl_elo_b0517_1_rib1, no gene assigned.
- 347 H2O + rib_70_elo1_b0517_1_cplx -> 347 EF-G.GDP + 347 EF-Tu.GDP + 23 ala1_tRNA + 17 ala2_tRNA + 13 arg1_tRNA + argU_tRNA + 2 argX_tRNA + 14 asn1_tRNA + 17 asp1_tRNA + 3 cysT_tRNA + fmet_tRNA + 14 gln1_tRNA + 4 gln2_tRNA + 19 glu1_tRNA + 19 gly1_tRNA + 5 glyT_tRNA + 8 glyU_tRNA + 694 H+ + 11 hisR_tRNA + 21 ile1_tRNA + ile2_tRNA + 3 leu1_tRNA + 2 leu2_tRNA + 10 leuU_tRNA + leuW_tRNA + 9 leuZ_tRNA + 12 lys1_tRNA + 12 met1_tRNA + 1740 mg2 + 13 phe1_tRNA + 694 Phosphate + 8 pro1_tRNA + 6 proL_tRNA + 3 proM_tRNA + rib_70_elo2_b0517_1_cplx + 4 ser1_tRNA + 3 ser2_tRNA + 4 ser3_tRNA + 3 serT_tRNA + 6 serV_tRNA + 10 thr1_tRNA + 2 thr2_tRNA + 2 thr3_tRNA + 2 thrU_tRNA + 2 trpT_tRNA + 14 tyr1_tRNA + 12 val1_tRNA + 6 val2_tRNA + 6 val3_tRNA. tl_elo_b0517_1_rib2, no gene assigned.
- 6960 EF-G.GTP + 460 EF-Tu.GTP.ala1-tRNA + 340 EF-Tu.GTP.ala2-tRNA + 260 EF-Tu.GTP.arg1-tRNA + 20 EF-Tu.GTP.argU-tRNA + 40 EF-Tu.GTP.argX-tRNA + 280 EF-Tu.GTP.asn1-tRNA + 340 EF-Tu.GTP.asp1-tRNA + 60 EF-Tu.GTP.cysT-tRNA + 280 EF-Tu.GTP.gln1-tRNA + 100 EF-Tu.GTP.gln2-tRNA + 380 EF-Tu.GTP.glu1-tRNA + 380 EF-Tu.GTP.gly1-tRNA + 100 EF-Tu.GTP.glyT-tRNA + 160 EF-Tu.GTP.glyU-tRNA + 220 EF-Tu.GTP.hisR-tRNA + 420 EF-Tu.GTP.ile1-tRNA + 20 EF-Tu.GTP.ile2-tRNA + 60 EF-Tu.GTP.leu1-tRNA + 40 EF-Tu.GTP.leu2-tRNA + 200 EF-Tu.GTP.leuU-tRNA + 20 EF-Tu.GTP.leuW-tRNA + 180 EF-Tu.GTP.leuZ-tRNA + 240 EF-Tu.GTP.lys1-tRNA + 240 EF-Tu.GTP.met1-tRNA + 260 EF-Tu.GTP.phe1-tRNA + 160 EF-Tu.GTP.pro1-tRNA + 120 EF-Tu.GTP.proL-tRNA + 60 EF-Tu.GTP.proM-tRNA + 80 EF-Tu.GTP.ser1-tRNA + 60 EF-Tu.GTP.ser2-tRNA + 80 EF-Tu.GTP.ser3-tRNA + 60 EF-Tu.GTP.serT-tRNA + 120 EF-Tu.GTP.serV-tRNA + 200 EF-Tu.GTP.thr1-tRNA + 40 EF-Tu.GTP.thr2-tRNA + 40 EF-Tu.GTP.thr3-tRNA + 40 EF-Tu.GTP.thrU-tRNA + 40 EF-Tu.GTP.trpT-tRNA + 280 EF-Tu.GTP.tyr1-tRNA + 240 EF-Tu.GTP.val1-tRNA + 120 EF-Tu.GTP.val2-tRNA + 120 EF-Tu.GTP.val3-tRNA + 34800 mg2 + rib_ini_b0517_20 -> rib_70_elo1_b0517_20_cplx. tl_elo_b0517_20_rib1, no gene assigned.
- 6940 H2O + rib_70_elo1_b0517_20_cplx -> 6940 EF-G.GDP + 6940 EF-Tu.GDP + 460 ala1_tRNA + 340 ala2_tRNA + 260 arg1_tRNA + 20 argU_tRNA + 40 argX_tRNA + 280 asn1_tRNA + 340 asp1_tRNA + 60 cysT_tRNA + 20 fmet_tRNA + 280 gln1_tRNA + 80 gln2_tRNA + 380 glu1_tRNA + 380 gly1_tRNA + 100 glyT_tRNA + 160 glyU_tRNA + 13880 H+ + 220 hisR_tRNA + 420 ile1_tRNA + 20 ile2_tRNA + 60 leu1_tRNA + 40 leu2_tRNA + 200 leuU_tRNA + 20 leuW_tRNA + 180 leuZ_tRNA + 240 lys1_tRNA + 240 met1_tRNA + 34800 mg2 + 260 phe1_tRNA + 13880 Phosphate + 160 pro1_tRNA + 120 proL_tRNA + 60 proM_tRNA + rib_70_elo2_b0517_20_cplx + 80 ser1_tRNA + 60 ser2_tRNA + 80 ser3_tRNA + 60 serT_tRNA + 120 serV_tRNA + 200 thr1_tRNA + 40 thr2_tRNA + 40 thr3_tRNA + 40 thrU_tRNA + 40 trpT_tRNA + 280 tyr1_tRNA + 240 val1_tRNA + 120 val2_tRNA + 120 val3_tRNA. tl_elo_b0517_20_rib2, no gene assigned.
- 8864 EF-G.GTP + 800 EF-Tu.GTP.ala1-tRNA + 480 EF-Tu.GTP.ala2-tRNA + 368 EF-Tu.GTP.arg1-tRNA + 16 EF-Tu.GTP.argX-tRNA + 320 EF-Tu.GTP.asn1-tRNA + 512 EF-Tu.GTP.asp1-tRNA + 144 EF-Tu.GTP.cysT-tRNA + 240 EF-Tu.GTP.gln1-tRNA + 192 EF-Tu.GTP.gln2-tRNA + 448 EF-Tu.GTP.glu1-tRNA + 464 EF-Tu.GTP.gly1-tRNA + 80 EF-Tu.GTP.glyT-tRNA + 144 EF-Tu.GTP.glyU-tRNA + 176 EF-Tu.GTP.hisR-tRNA + 496 EF-Tu.GTP.ile1-tRNA + 16 EF-Tu.GTP.ile2-tRNA + 432 EF-Tu.GTP.leu1-tRNA + 96 EF-Tu.GTP.leu2-tRNA + 224 EF-Tu.GTP.leuU-tRNA + 64 EF-Tu.GTP.leuW-tRNA + 224 EF-Tu.GTP.leuZ-tRNA + 288 EF-Tu.GTP.lys1-tRNA + 224 EF-Tu.GTP.met1-tRNA + 208 EF-Tu.GTP.phe1-tRNA + 208 EF-Tu.GTP.pro1-tRNA + 64 EF-Tu.GTP.pro2-tRNA + 48 EF-Tu.GTP.proL-tRNA + 64 EF-Tu.GTP.proM-tRNA + 64 EF-Tu.GTP.ser1-tRNA + 144 EF-Tu.GTP.ser3-tRNA + 112 EF-Tu.GTP.serT-tRNA + 288 EF-Tu.GTP.serV-tRNA + 176 EF-Tu.GTP.thr1-tRNA + 32 EF-Tu.GTP.thr2-tRNA + 160 EF-Tu.GTP.thr3-tRNA + 80 EF-Tu.GTP.thrU-tRNA + 80 EF-Tu.GTP.trpT-tRNA + 96 EF-Tu.GTP.tyr1-tRNA + 336 EF-Tu.GTP.val1-tRNA + 176 EF-Tu.GTP.val2-tRNA + 80 EF-Tu.GTP.val3-tRNA + 44320 mg2 + rib_ini_b0518_16 -> rib_70_elo1_b0518_16_cplx. tl_elo_b0518_16_rib1, no gene assigned.
- 8848 H2O + rib_70_elo1_b0518_16_cplx -> 8848 EF-G.GDP + 8848 EF-Tu.GDP + 800 ala1_tRNA + 480 ala2_tRNA + 368 arg1_tRNA + 16 argX_tRNA + 320 asn1_tRNA + 512 asp1_tRNA + 144 cysT_tRNA + 16 fmet_tRNA + 240 gln1_tRNA + 176 gln2_tRNA + 448 glu1_tRNA + 464 gly1_tRNA + 80 glyT_tRNA + 144 glyU_tRNA + 17696 H+ + 176 hisR_tRNA + 496 ile1_tRNA + 16 ile2_tRNA + 432 leu1_tRNA + 96 leu2_tRNA + 224 leuU_tRNA + 64 leuW_tRNA + 224 leuZ_tRNA + 288 lys1_tRNA + 224 met1_tRNA + 44320 mg2 + 208 phe1_tRNA + 17696 Phosphate + 208 pro1_tRNA + 64 pro2_tRNA + 48 proL_tRNA + 64 proM_tRNA + rib_70_elo2_b0518_16_cplx + 64 ser1_tRNA + 144 ser3_tRNA + 112 serT_tRNA + 288 serV_tRNA + 176 thr1_tRNA + 32 thr2_tRNA + 160 thr3_tRNA + 80 thrU_tRNA + 80 trpT_tRNA + 96 tyr1_tRNA + 336 val1_tRNA + 176 val2_tRNA + 80 val3_tRNA. tl_elo_b0518_16_rib2, no gene assigned.
- 554 EF-G.GTP + 50 EF-Tu.GTP.ala1-tRNA + 30 EF-Tu.GTP.ala2-tRNA + 23 EF-Tu.GTP.arg1-tRNA + EF-Tu.GTP.argX-tRNA + 20 EF-Tu.GTP.asn1-tRNA + 32 EF-Tu.GTP.asp1-tRNA + 9 EF-Tu.GTP.cysT-tRNA + 15 EF-Tu.GTP.gln1-tRNA + 12 EF-Tu.GTP.gln2-tRNA + 28 EF-Tu.GTP.glu1-tRNA + 29 EF-Tu.GTP.gly1-tRNA + 5 EF-Tu.GTP.glyT-tRNA + 9 EF-Tu.GTP.glyU-tRNA + 11 EF-Tu.GTP.hisR-tRNA + 31 EF-Tu.GTP.ile1-tRNA + EF-Tu.GTP.ile2-tRNA + 27 EF-Tu.GTP.leu1-tRNA + 6 EF-Tu.GTP.leu2-tRNA + 14 EF-Tu.GTP.leuU-tRNA + 4 EF-Tu.GTP.leuW-tRNA + 14 EF-Tu.GTP.leuZ-tRNA + 18 EF-Tu.GTP.lys1-tRNA + 14 EF-Tu.GTP.met1-tRNA + 13 EF-Tu.GTP.phe1-tRNA + 13 EF-Tu.GTP.pro1-tRNA + 4 EF-Tu.GTP.pro2-tRNA + 3 EF-Tu.GTP.proL-tRNA + 4 EF-Tu.GTP.proM-tRNA + 4 EF-Tu.GTP.ser1-tRNA + 9 EF-Tu.GTP.ser3-tRNA + 7 EF-Tu.GTP.serT-tRNA + 18 EF-Tu.GTP.serV-tRNA + 11 EF-Tu.GTP.thr1-tRNA + 2 EF-Tu.GTP.thr2-tRNA + 10 EF-Tu.GTP.thr3-tRNA + 5 EF-Tu.GTP.thrU-tRNA + 5 EF-Tu.GTP.trpT-tRNA + 6 EF-Tu.GTP.tyr1-tRNA + 21 EF-Tu.GTP.val1-tRNA + 11 EF-Tu.GTP.val2-tRNA + 5 EF-Tu.GTP.val3-tRNA + 2770 mg2 + rib_ini_b0518_1 -> rib_70_elo1_b0518_1_cplx. tl_elo_b0518_1_rib1, no gene assigned.
- 553 H2O + rib_70_elo1_b0518_1_cplx -> 553 EF-G.GDP + 553 EF-Tu.GDP + 50 ala1_tRNA + 30 ala2_tRNA + 23 arg1_tRNA + argX_tRNA + 20 asn1_tRNA + 32 asp1_tRNA + 9 cysT_tRNA + fmet_tRNA + 15 gln1_tRNA + 11 gln2_tRNA + 28 glu1_tRNA + 29 gly1_tRNA + 5 glyT_tRNA + 9 glyU_tRNA + 1106 H+ + 11 hisR_tRNA + 31 ile1_tRNA + ile2_tRNA + 27 leu1_tRNA + 6 leu2_tRNA + 14 leuU_tRNA + 4 leuW_tRNA + 14 leuZ_tRNA + 18 lys1_tRNA + 14 met1_tRNA + 2770 mg2 + 13 phe1_tRNA + 1106 Phosphate + 13 pro1_tRNA + 4 pro2_tRNA + 3 proL_tRNA + 4 proM_tRNA + rib_70_elo2_b0518_1_cplx + 4 ser1_tRNA + 9 ser3_tRNA + 7 serT_tRNA + 18 serV_tRNA + 11 thr1_tRNA + 2 thr2_tRNA + 10 thr3_tRNA + 5 thrU_tRNA + 5 trpT_tRNA + 6 tyr1_tRNA + 21 val1_tRNA + 11 val2_tRNA + 5 val3_tRNA. tl_elo_b0518_1_rib2, no gene assigned.
- 17728 EF-G.GTP + 1600 EF-Tu.GTP.ala1-tRNA + 960 EF-Tu.GTP.ala2-tRNA + 736 EF-Tu.GTP.arg1-tRNA + 32 EF-Tu.GTP.argX-tRNA + 640 EF-Tu.GTP.asn1-tRNA + 1024 EF-Tu.GTP.asp1-tRNA + 288 EF-Tu.GTP.cysT-tRNA + 480 EF-Tu.GTP.gln1-tRNA + 384 EF-Tu.GTP.gln2-tRNA + 896 EF-Tu.GTP.glu1-tRNA + 928 EF-Tu.GTP.gly1-tRNA + 160 EF-Tu.GTP.glyT-tRNA + 288 EF-Tu.GTP.glyU-tRNA + 352 EF-Tu.GTP.hisR-tRNA + 992 EF-Tu.GTP.ile1-tRNA + 32 EF-Tu.GTP.ile2-tRNA + 864 EF-Tu.GTP.leu1-tRNA + 192 EF-Tu.GTP.leu2-tRNA + 448 EF-Tu.GTP.leuU-tRNA + 128 EF-Tu.GTP.leuW-tRNA + 448 EF-Tu.GTP.leuZ-tRNA + 576 EF-Tu.GTP.lys1-tRNA + 448 EF-Tu.GTP.met1-tRNA + 416 EF-Tu.GTP.phe1-tRNA + 416 EF-Tu.GTP.pro1-tRNA + 128 EF-Tu.GTP.pro2-tRNA + 96 EF-Tu.GTP.proL-tRNA + 128 EF-Tu.GTP.proM-tRNA + 128 EF-Tu.GTP.ser1-tRNA + 288 EF-Tu.GTP.ser3-tRNA + 224 EF-Tu.GTP.serT-tRNA + 576 EF-Tu.GTP.serV-tRNA + 352 EF-Tu.GTP.thr1-tRNA + 64 EF-Tu.GTP.thr2-tRNA + 320 EF-Tu.GTP.thr3-tRNA + 160 EF-Tu.GTP.thrU-tRNA + 160 EF-Tu.GTP.trpT-tRNA + 192 EF-Tu.GTP.tyr1-tRNA + 672 EF-Tu.GTP.val1-tRNA + 352 EF-Tu.GTP.val2-tRNA + 160 EF-Tu.GTP.val3-tRNA + 88640 mg2 + rib_ini_b0518_32 -> rib_70_elo1_b0518_32_cplx. tl_elo_b0518_32_rib1, no gene assigned.
- 17696 H2O + rib_70_elo1_b0518_32_cplx -> 17696 EF-G.GDP + 17696 EF-Tu.GDP + 1600 ala1_tRNA + 960 ala2_tRNA + 736 arg1_tRNA + 32 argX_tRNA + 640 asn1_tRNA + 1024 asp1_tRNA + 288 cysT_tRNA + 32 fmet_tRNA + 480 gln1_tRNA + 352 gln2_tRNA + 896 glu1_tRNA + 928 gly1_tRNA + 160 glyT_tRNA + 288 glyU_tRNA + 35392 H+ + 352 hisR_tRNA + 992 ile1_tRNA + 32 ile2_tRNA + 864 leu1_tRNA + 192 leu2_tRNA + 448 leuU_tRNA + 128 leuW_tRNA + 448 leuZ_tRNA + 576 lys1_tRNA + 448 met1_tRNA + 88640 mg2 + 416 phe1_tRNA + 35392 Phosphate + 416 pro1_tRNA + 128 pro2_tRNA + 96 proL_tRNA + 128 proM_tRNA + rib_70_elo2_b0518_32_cplx + 128 ser1_tRNA + 288 ser3_tRNA + 224 serT_tRNA + 576 serV_tRNA + 352 thr1_tRNA + 64 thr2_tRNA + 320 thr3_tRNA + 160 thrU_tRNA + 160 trpT_tRNA + 192 tyr1_tRNA + 672 val1_tRNA + 352 val2_tRNA + 160 val3_tRNA. tl_elo_b0518_32_rib2, no gene assigned.
- 4050 EF-G.GTP + 390 EF-Tu.GTP.ala1-tRNA + 90 EF-Tu.GTP.ala2-tRNA + 240 EF-Tu.GTP.arg1-tRNA + 60 EF-Tu.GTP.argX-tRNA + 75 EF-Tu.GTP.asn1-tRNA + 135 EF-Tu.GTP.asp1-tRNA + 90 EF-Tu.GTP.cysT-tRNA + 105 EF-Tu.GTP.gln1-tRNA + 135 EF-Tu.GTP.gln2-tRNA + 90 EF-Tu.GTP.glu1-tRNA + 180 EF-Tu.GTP.gly1-tRNA + 120 EF-Tu.GTP.glyT-tRNA + 105 EF-Tu.GTP.glyU-tRNA + 135 EF-Tu.GTP.hisR-tRNA + 90 EF-Tu.GTP.ile1-tRNA + 270 EF-Tu.GTP.leu1-tRNA + 45 EF-Tu.GTP.leu2-tRNA + 135 EF-Tu.GTP.leuU-tRNA + 150 EF-Tu.GTP.leuZ-tRNA + 75 EF-Tu.GTP.lys1-tRNA + 45 EF-Tu.GTP.met1-tRNA + 165 EF-Tu.GTP.phe1-tRNA + 90 EF-Tu.GTP.pro1-tRNA + 60 EF-Tu.GTP.pro2-tRNA + 30 EF-Tu.GTP.proL-tRNA + 90 EF-Tu.GTP.proM-tRNA + 45 EF-Tu.GTP.ser1-tRNA + 30 EF-Tu.GTP.ser3-tRNA + 15 EF-Tu.GTP.serT-tRNA + 165 EF-Tu.GTP.serV-tRNA + 60 EF-Tu.GTP.thr1-tRNA + 135 EF-Tu.GTP.thr3-tRNA + 15 EF-Tu.GTP.thrU-tRNA + 120 EF-Tu.GTP.trpT-tRNA + 105 EF-Tu.GTP.tyr1-tRNA + 60 EF-Tu.GTP.val1-tRNA + 15 EF-Tu.GTP.val2-tRNA + 90 EF-Tu.GTP.val3-tRNA + 20250 mg2 + rib_ini_b0520_15 -> rib_70_elo1_b0520_15_cplx. tl_elo_b0520_15_rib1, no gene assigned.
- 4035 H2O + rib_70_elo1_b0520_15_cplx -> 4035 EF-G.GDP + 4035 EF-Tu.GDP + 390 ala1_tRNA + 90 ala2_tRNA + 240 arg1_tRNA + 60 argX_tRNA + 75 asn1_tRNA + 135 asp1_tRNA + 90 cysT_tRNA + 15 fmet_tRNA + 105 gln1_tRNA + 135 gln2_tRNA + 90 glu1_tRNA + 180 gly1_tRNA + 120 glyT_tRNA + 105 glyU_tRNA + 8070 H+ + 135 hisR_tRNA + 90 ile1_tRNA + 270 leu1_tRNA + 45 leu2_tRNA + 135 leuU_tRNA + 150 leuZ_tRNA + 75 lys1_tRNA + 45 met1_tRNA + 20250 mg2 + 165 phe1_tRNA + 8070 Phosphate + 90 pro1_tRNA + 60 pro2_tRNA + 30 proL_tRNA + 75 proM_tRNA + rib_70_elo2_b0520_15_cplx + 45 ser1_tRNA + 30 ser3_tRNA + 15 serT_tRNA + 165 serV_tRNA + 60 thr1_tRNA + 135 thr3_tRNA + 15 thrU_tRNA + 120 trpT_tRNA + 105 tyr1_tRNA + 60 val1_tRNA + 15 val2_tRNA + 90 val3_tRNA. tl_elo_b0520_15_rib2, no gene assigned.
- 270 EF-G.GTP + 26 EF-Tu.GTP.ala1-tRNA + 6 EF-Tu.GTP.ala2-tRNA + 16 EF-Tu.GTP.arg1-tRNA + 4 EF-Tu.GTP.argX-tRNA + 5 EF-Tu.GTP.asn1-tRNA + 9 EF-Tu.GTP.asp1-tRNA + 6 EF-Tu.GTP.cysT-tRNA + 7 EF-Tu.GTP.gln1-tRNA + 9 EF-Tu.GTP.gln2-tRNA + 6 EF-Tu.GTP.glu1-tRNA + 12 EF-Tu.GTP.gly1-tRNA + 8 EF-Tu.GTP.glyT-tRNA + 7 EF-Tu.GTP.glyU-tRNA + 9 EF-Tu.GTP.hisR-tRNA + 6 EF-Tu.GTP.ile1-tRNA + 18 EF-Tu.GTP.leu1-tRNA + 3 EF-Tu.GTP.leu2-tRNA + 9 EF-Tu.GTP.leuU-tRNA + 10 EF-Tu.GTP.leuZ-tRNA + 5 EF-Tu.GTP.lys1-tRNA + 3 EF-Tu.GTP.met1-tRNA + 11 EF-Tu.GTP.phe1-tRNA + 6 EF-Tu.GTP.pro1-tRNA + 4 EF-Tu.GTP.pro2-tRNA + 2 EF-Tu.GTP.proL-tRNA + 6 EF-Tu.GTP.proM-tRNA + 3 EF-Tu.GTP.ser1-tRNA + 2 EF-Tu.GTP.ser3-tRNA + EF-Tu.GTP.serT-tRNA + 11 EF-Tu.GTP.serV-tRNA + 4 EF-Tu.GTP.thr1-tRNA + 9 EF-Tu.GTP.thr3-tRNA + EF-Tu.GTP.thrU-tRNA + 8 EF-Tu.GTP.trpT-tRNA + 7 EF-Tu.GTP.tyr1-tRNA + 4 EF-Tu.GTP.val1-tRNA + EF-Tu.GTP.val2-tRNA + 6 EF-Tu.GTP.val3-tRNA + 1350 mg2 + rib_ini_b0520_1 -> rib_70_elo1_b0520_1_cplx. tl_elo_b0520_1_rib1, no gene assigned.
- 269 H2O + rib_70_elo1_b0520_1_cplx -> 269 EF-G.GDP + 269 EF-Tu.GDP + 26 ala1_tRNA + 6 ala2_tRNA + 16 arg1_tRNA + 4 argX_tRNA + 5 asn1_tRNA + 9 asp1_tRNA + 6 cysT_tRNA + fmet_tRNA + 7 gln1_tRNA + 9 gln2_tRNA + 6 glu1_tRNA + 12 gly1_tRNA + 8 glyT_tRNA + 7 glyU_tRNA + 538 H+ + 9 hisR_tRNA + 6 ile1_tRNA + 18 leu1_tRNA + 3 leu2_tRNA + 9 leuU_tRNA + 10 leuZ_tRNA + 5 lys1_tRNA + 3 met1_tRNA + 1350 mg2 + 11 phe1_tRNA + 538 Phosphate + 6 pro1_tRNA + 4 pro2_tRNA + 2 proL_tRNA + 5 proM_tRNA + rib_70_elo2_b0520_1_cplx + 3 ser1_tRNA + 2 ser3_tRNA + serT_tRNA + 11 serV_tRNA + 4 thr1_tRNA + 9 thr3_tRNA + thrU_tRNA + 8 trpT_tRNA + 7 tyr1_tRNA + 4 val1_tRNA + val2_tRNA + 6 val3_tRNA. tl_elo_b0520_1_rib2, no gene assigned.
- 1890 EF-G.GTP + 182 EF-Tu.GTP.ala1-tRNA + 42 EF-Tu.GTP.ala2-tRNA + 112 EF-Tu.GTP.arg1-tRNA + 28 EF-Tu.GTP.argX-tRNA + 35 EF-Tu.GTP.asn1-tRNA + 63 EF-Tu.GTP.asp1-tRNA + 42 EF-Tu.GTP.cysT-tRNA + 49 EF-Tu.GTP.gln1-tRNA + 63 EF-Tu.GTP.gln2-tRNA + 42 EF-Tu.GTP.glu1-tRNA + 84 EF-Tu.GTP.gly1-tRNA + 56 EF-Tu.GTP.glyT-tRNA + 49 EF-Tu.GTP.glyU-tRNA + 63 EF-Tu.GTP.hisR-tRNA + 42 EF-Tu.GTP.ile1-tRNA + 126 EF-Tu.GTP.leu1-tRNA + 21 EF-Tu.GTP.leu2-tRNA + 63 EF-Tu.GTP.leuU-tRNA + 70 EF-Tu.GTP.leuZ-tRNA + 35 EF-Tu.GTP.lys1-tRNA + 21 EF-Tu.GTP.met1-tRNA + 77 EF-Tu.GTP.phe1-tRNA + 42 EF-Tu.GTP.pro1-tRNA + 28 EF-Tu.GTP.pro2-tRNA + 14 EF-Tu.GTP.proL-tRNA + 42 EF-Tu.GTP.proM-tRNA + 21 EF-Tu.GTP.ser1-tRNA + 14 EF-Tu.GTP.ser3-tRNA + 7 EF-Tu.GTP.serT-tRNA + 77 EF-Tu.GTP.serV-tRNA + 28 EF-Tu.GTP.thr1-tRNA + 63 EF-Tu.GTP.thr3-tRNA + 7 EF-Tu.GTP.thrU-tRNA + 56 EF-Tu.GTP.trpT-tRNA + 49 EF-Tu.GTP.tyr1-tRNA + 28 EF-Tu.GTP.val1-tRNA + 7 EF-Tu.GTP.val2-tRNA + 42 EF-Tu.GTP.val3-tRNA + 9450 mg2 + rib_ini_b0520_7 -> rib_70_elo1_b0520_7_cplx. tl_elo_b0520_7_rib1, no gene assigned.
- 1883 H2O + rib_70_elo1_b0520_7_cplx -> 1883 EF-G.GDP + 1883 EF-Tu.GDP + 182 ala1_tRNA + 42 ala2_tRNA + 112 arg1_tRNA + 28 argX_tRNA + 35 asn1_tRNA + 63 asp1_tRNA + 42 cysT_tRNA + 7 fmet_tRNA + 49 gln1_tRNA + 63 gln2_tRNA + 42 glu1_tRNA + 84 gly1_tRNA + 56 glyT_tRNA + 49 glyU_tRNA + 3766 H+ + 63 hisR_tRNA + 42 ile1_tRNA + 126 leu1_tRNA + 21 leu2_tRNA + 63 leuU_tRNA + 70 leuZ_tRNA + 35 lys1_tRNA + 21 met1_tRNA + 9450 mg2 + 77 phe1_tRNA + 3766 Phosphate + 42 pro1_tRNA + 28 pro2_tRNA + 14 proL_tRNA + 35 proM_tRNA + rib_70_elo2_b0520_7_cplx + 21 ser1_tRNA + 14 ser3_tRNA + 7 serT_tRNA + 77 serV_tRNA + 28 thr1_tRNA + 63 thr3_tRNA + 7 thrU_tRNA + 56 trpT_tRNA + 49 tyr1_tRNA + 28 val1_tRNA + 7 val2_tRNA + 42 val3_tRNA. tl_elo_b0520_7_rib2, no gene assigned.
- 5032 EF-G.GTP + 510 EF-Tu.GTP.ala1-tRNA + 170 EF-Tu.GTP.ala2-tRNA + 204 EF-Tu.GTP.arg1-tRNA + 17 EF-Tu.GTP.argU-tRNA + 34 EF-Tu.GTP.argX-tRNA + 136 EF-Tu.GTP.asn1-tRNA + 238 EF-Tu.GTP.asp1-tRNA + 34 EF-Tu.GTP.cysT-tRNA + 204 EF-Tu.GTP.gln1-tRNA + 68 EF-Tu.GTP.gln2-tRNA + 357 EF-Tu.GTP.glu1-tRNA + 255 EF-Tu.GTP.gly1-tRNA + 51 EF-Tu.GTP.glyT-tRNA + 153 EF-Tu.GTP.glyU-tRNA + 51 EF-Tu.GTP.hisR-tRNA + 255 EF-Tu.GTP.ile1-tRNA + 255 EF-Tu.GTP.leu1-tRNA + 136 EF-Tu.GTP.leu2-tRNA + 119 EF-Tu.GTP.leuU-tRNA + 51 EF-Tu.GTP.leuZ-tRNA + 170 EF-Tu.GTP.lys1-tRNA + 85 EF-Tu.GTP.met1-tRNA + 51 EF-Tu.GTP.phe1-tRNA + 204 EF-Tu.GTP.pro1-tRNA + 34 EF-Tu.GTP.pro2-tRNA + 51 EF-Tu.GTP.proL-tRNA + 51 EF-Tu.GTP.proM-tRNA + 34 EF-Tu.GTP.ser2-tRNA + 68 EF-Tu.GTP.ser3-tRNA + 153 EF-Tu.GTP.serV-tRNA + 34 EF-Tu.GTP.thr1-tRNA + 136 EF-Tu.GTP.thr3-tRNA + 34 EF-Tu.GTP.thrU-tRNA + 68 EF-Tu.GTP.trpT-tRNA + 153 EF-Tu.GTP.tyr1-tRNA + 306 EF-Tu.GTP.val1-tRNA + 17 EF-Tu.GTP.val2-tRNA + 85 EF-Tu.GTP.val3-tRNA + 25160 mg2 + rib_ini_b0521_17 -> rib_70_elo1_b0521_17_cplx. tl_elo_b0521_17_rib1, no gene assigned.
- 5015 H2O + rib_70_elo1_b0521_17_cplx -> 5015 EF-G.GDP + 5015 EF-Tu.GDP + 510 ala1_tRNA + 170 ala2_tRNA + 204 arg1_tRNA + 17 argU_tRNA + 34 argX_tRNA + 136 asn1_tRNA + 238 asp1_tRNA + 34 cysT_tRNA + 17 fmet_tRNA + 204 gln1_tRNA + 68 gln2_tRNA + 357 glu1_tRNA + 255 gly1_tRNA + 51 glyT_tRNA + 153 glyU_tRNA + 10030 H+ + 51 hisR_tRNA + 255 ile1_tRNA + 238 leu1_tRNA + 136 leu2_tRNA + 119 leuU_tRNA + 51 leuZ_tRNA + 170 lys1_tRNA + 85 met1_tRNA + 25160 mg2 + 51 phe1_tRNA + 10030 Phosphate + 204 pro1_tRNA + 34 pro2_tRNA + 51 proL_tRNA + 51 proM_tRNA + rib_70_elo2_b0521_17_cplx + 34 ser2_tRNA + 68 ser3_tRNA + 153 serV_tRNA + 34 thr1_tRNA + 136 thr3_tRNA + 34 thrU_tRNA + 68 trpT_tRNA + 153 tyr1_tRNA + 306 val1_tRNA + 17 val2_tRNA + 85 val3_tRNA. tl_elo_b0521_17_rib2, no gene assigned.
- 296 EF-G.GTP + 30 EF-Tu.GTP.ala1-tRNA + 10 EF-Tu.GTP.ala2-tRNA + 12 EF-Tu.GTP.arg1-tRNA + EF-Tu.GTP.argU-tRNA + 2 EF-Tu.GTP.argX-tRNA + 8 EF-Tu.GTP.asn1-tRNA + 14 EF-Tu.GTP.asp1-tRNA + 2 EF-Tu.GTP.cysT-tRNA + 12 EF-Tu.GTP.gln1-tRNA + 4 EF-Tu.GTP.gln2-tRNA + 21 EF-Tu.GTP.glu1-tRNA + 15 EF-Tu.GTP.gly1-tRNA + 3 EF-Tu.GTP.glyT-tRNA + 9 EF-Tu.GTP.glyU-tRNA + 3 EF-Tu.GTP.hisR-tRNA + 15 EF-Tu.GTP.ile1-tRNA + 15 EF-Tu.GTP.leu1-tRNA + 8 EF-Tu.GTP.leu2-tRNA + 7 EF-Tu.GTP.leuU-tRNA + 3 EF-Tu.GTP.leuZ-tRNA + 10 EF-Tu.GTP.lys1-tRNA + 5 EF-Tu.GTP.met1-tRNA + 3 EF-Tu.GTP.phe1-tRNA + 12 EF-Tu.GTP.pro1-tRNA + 2 EF-Tu.GTP.pro2-tRNA + 3 EF-Tu.GTP.proL-tRNA + 3 EF-Tu.GTP.proM-tRNA + 2 EF-Tu.GTP.ser2-tRNA + 4 EF-Tu.GTP.ser3-tRNA + 9 EF-Tu.GTP.serV-tRNA + 2 EF-Tu.GTP.thr1-tRNA + 8 EF-Tu.GTP.thr3-tRNA + 2 EF-Tu.GTP.thrU-tRNA + 4 EF-Tu.GTP.trpT-tRNA + 9 EF-Tu.GTP.tyr1-tRNA + 18 EF-Tu.GTP.val1-tRNA + EF-Tu.GTP.val2-tRNA + 5 EF-Tu.GTP.val3-tRNA + 1480 mg2 + rib_ini_b0521_1 -> rib_70_elo1_b0521_1_cplx. tl_elo_b0521_1_rib1, no gene assigned.
- 295 H2O + rib_70_elo1_b0521_1_cplx -> 295 EF-G.GDP + 295 EF-Tu.GDP + 30 ala1_tRNA + 10 ala2_tRNA + 12 arg1_tRNA + argU_tRNA + 2 argX_tRNA + 8 asn1_tRNA + 14 asp1_tRNA + 2 cysT_tRNA + fmet_tRNA + 12 gln1_tRNA + 4 gln2_tRNA + 21 glu1_tRNA + 15 gly1_tRNA + 3 glyT_tRNA + 9 glyU_tRNA + 590 H+ + 3 hisR_tRNA + 15 ile1_tRNA + 14 leu1_tRNA + 8 leu2_tRNA + 7 leuU_tRNA + 3 leuZ_tRNA + 10 lys1_tRNA + 5 met1_tRNA + 1480 mg2 + 3 phe1_tRNA + 590 Phosphate + 12 pro1_tRNA + 2 pro2_tRNA + 3 proL_tRNA + 3 proM_tRNA + rib_70_elo2_b0521_1_cplx + 2 ser2_tRNA + 4 ser3_tRNA + 9 serV_tRNA + 2 thr1_tRNA + 8 thr3_tRNA + 2 thrU_tRNA + 4 trpT_tRNA + 9 tyr1_tRNA + 18 val1_tRNA + val2_tRNA + 5 val3_tRNA. tl_elo_b0521_1_rib2, no gene assigned.